R_gnavus (DriesClose/Validation-PaRMMoSaHN): apigeninidin 5-O-glucoside biosynthesis
Organism: an organism or community that the file does not name
3 reactions and 1 gene.

1. (2S)-Flavan-4-ol:NADP+ 4-oxidoreductase (rxn02709_c0), EC 1.1.1.234
   NADP + (2S)-Flavan-4-ol <=> H+ + NADPH + (2S)-Flavanone  (cytosol)
   Genes: BPNJPA_01110

2. (2S)-flavan-4-ol:NADP+ 4-oxidoreductase (rxn03352_c0), EC 1.1.1.234
   NADP + Luteoforol <=> H+ + NADPH + Eriodictyol  (cytosol)
   Genes: BPNJPA_01110

3. (2S)-flavan-4-ol:NADP+ 4-oxidoreductase (rxn04462_c0), EC 1.1.1.234
   H+ + NADPH + Naringenin <=> NADP + Apiforol  (cytosol)
   Genes: BPNJPA_01110